One subsystem of 1196181.4 (emmamglass/PATHGENN), a genome-scale metabolic model of Listeria monocytogenes serotype 1/2a str. 04-5457: 8 reactions and 18 genes.
The model file names no subsystems; reactions are grouped by the subsystem or pathway that their identifiers have in BiGG, VMH, KEGG or MetaCyc, so a group may be only a fragment of its pathway.
Identifiers like rhs:A3Q41_00942 are KEGG genes, often of other species, which seem to stand in for this genome's matching genes.

1. Triacylglycerol acylhydrolase, EC 3.1.1.3
   Triglyceride + H2O <=> 1,2-Diacyl-sn-glycerol + Fatty acid + H+  (cytosol)
   Genes: rhs:A3Q41_00942

2. Phosphatidylglycerol:Membrane-Derived-Oligosaccharide-D-Glucose Glycerophosphotransferase, EC 2.7.8.20
   Diglucosyl-diacylglycerol + Phosphatidylglycerol <=> Glycerophosphoglycoglycerolipid + 1,2-Diacyl-sn-glycerol  (cytosol)
   Genes: lmo:lmo0927 or coh:EAV92_22245 or orn:DV701_17895

3. ATP:1,2-diacylglycerol 3-phosphotransferase, EC 2.7.1.107
   ATP + 1,2-Diacyl-sn-glycerol <=> 1,2-diacyl-sn-glycerol 3-phosphate + ADP + H+  (cytosol)
   Genes: bmur:ABE28_001040 or apr:Apre_0330 or lmo:lmo1753 or bcy:Bcer98_0300

4. UDPglucose:1,2-diacylglycerol 3-D-glucosyltransferase, EC 2.4.1.157, 2.4.1.336
   UDP-glucose + 1,2-Diacyl-sn-glycerol <=> Glcbeta1->3acyl2Gro + UDP  (cytosol)
   Genes: gob:Gobs_4704

5. Diacylglycerol Acylhydrolase, EC 3.1.1.3, 3.1.1.79
   H2O + 1,2-Diacyl-sn-glycerol <=> Carboxylic acid + H+ + Glyceride  (cytosol)
   Genes: rhs:A3Q41_00942

6. Monoacylglycerol Acylhydrolase, EC 3.1.1.23, 3.1.1.79
   Glyceride + H2O <=> Glycerol + Carboxylic acid + H+  (cytosol)
   Genes: spik:EXU85_12640 or ttz:FHG85_12130 or thb:N186_08475 or nwa:Nwat_1245 or rhs:A3Q41_01757

7. ATP:glycerol 3-phosphotransferase, EC 2.7.1.30
   ATP + Glycerol <=> ADP + H+ + Glycerol-3-phosphate  (cytosol)
   Genes: lmn:LM5578_1116 or lmo:lmo1538

8. Glycerol:Nad+ 2-Oxidoreductase, EC 1.1.1.6
   NAD + Glycerol <=> NADH + H+ + Glycerone  (cytosol)
   Genes: tfr:BR63_18785 or lmo:lmo0344

Genes: spik:EXU85_12640, ttz:FHG85_12130, thb:N186_08475, nwa:Nwat_1245, rhs:A3Q41_01757, bmur:ABE28_001040, apr:Apre_0330, lmo:lmo1753, bcy:Bcer98_0300, lmn:LM5578_1116, lmo:lmo1538, gob:Gobs_4704, rhs:A3Q41_00942, lmo:lmo0927, coh:EAV92_22245, orn:DV701_17895, tfr:BR63_18785, lmo:lmo0344

Subsystem: Glycerolipid metabolism